# Valine, leucine and isoleucine biosynthesis - Corynebacterium diphtheriae 241
KEGG pathway cdp00290
Organism: Corynebacterium diphtheriae 241 (Prokaryotes > Bacteria > Actinomycetota > Corynebacterium)
Derived from the reference map by orthology, which does not show that the pathway is active here.
Class: Metabolism > Amino acid metabolism

Valine/isoleucine biosynthesis, pyruvate => valine / 2-oxobutanoate => isoleucine (module M00019, complete in this genome)
(1) Pyruvate => (S)-2-Acetolactate. (S)-2-Acetolactate + CO2 <=> 2 Pyruvate (R00226, EC 2.2.1.6). Catalysed by acetolactate synthase I/II/III large subunit: ilvB (CD241_1008); acetolactate synthase I/III small subunit: ilvN (CD241_1009).
(2) (S)-2-Acetolactate <=> 3-Hydroxy-3-methyl-2-oxobutanoic acid (R05071, EC 1.1.1.86). Catalysed by ketol-acid reductoisomerase: ilvC (CD241_1010).
(3) 3-Hydroxy-3-methyl-2-oxobutanoic acid <=> (R)-2,3-Dihydroxy-3-methylbutanoate. (R)-2,3-Dihydroxy-3-methylbutanoate + NADP+ <=> 3-Hydroxy-3-methyl-2-oxobutanoic acid + NADPH + H+ (R04440, EC 1.1.1.86). Catalysed by ketol-acid reductoisomerase: ilvC.
Alternative to steps 2-3: (S)-2-Acetolactate => (R)-2,3-Dihydroxy-3-methylbutanoate. (R)-2,3-Dihydroxy-3-methylbutanoate + NADP+ <=> (S)-2-Acetolactate + NADPH + H+ (R04439, EC 1.1.1.86). Catalysed by ketol-acid reductoisomerase: ilvC.
(4) (R)-2,3-Dihydroxy-3-methylbutanoate => 3-Methyl-2-oxobutanoic acid. (R)-2,3-Dihydroxy-3-methylbutanoate <=> 3-Methyl-2-oxobutanoic acid + H2O (R04441, EC 4.2.1.9). Catalysed by dihydroxy-acid dehydratase: ilvD (CD241_1006).
(5) 3-Methyl-2-oxobutanoic acid => L-Valine. L-Valine + 2-Oxoglutarate <=> 3-Methyl-2-oxobutanoic acid + L-Glutamate (R01214, EC 2.6.1.42). Catalysed by branched-chain amino acid aminotransferase: ilvE (CD241_1571).
(6) New starting compound: 2-Oxobutanoate => (S)-2-Aceto-2-hydroxybutanoate. Pyruvate + 2-Oxobutanoate <=> (S)-2-Aceto-2-hydroxybutanoate + CO2 (R08648, EC 2.2.1.6). Catalysed by acetolactate synthase I/II/III large subunit: ilvB; acetolactate synthase I/III small subunit: ilvN.
(7) (S)-2-Aceto-2-hydroxybutanoate <=> (R)-3-Hydroxy-3-methyl-2-oxopentanoate (R05069, EC 1.1.1.86). Catalysed by ketol-acid reductoisomerase: ilvC.
(8) (R)-3-Hydroxy-3-methyl-2-oxopentanoate <=> (R)-2,3-Dihydroxy-3-methylpentanoate. (R)-2,3-Dihydroxy-3-methylpentanoate + NADP+ <=> (R)-3-Hydroxy-3-methyl-2-oxopentanoate + NADPH + H+ (R05068, EC 1.1.1.86). Catalysed by ketol-acid reductoisomerase: ilvC.
(9) (R)-2,3-Dihydroxy-3-methylpentanoate => (S)-3-Methyl-2-oxopentanoic acid. (R)-2,3-Dihydroxy-3-methylpentanoate <=> (S)-3-Methyl-2-oxopentanoic acid + H2O (R05070, EC 4.2.1.9). Catalysed by dihydroxy-acid dehydratase: ilvD.
(10) (S)-3-Methyl-2-oxopentanoic acid => L-Isoleucine. L-Isoleucine + 2-Oxoglutarate <=> (S)-3-Methyl-2-oxopentanoic acid + L-Glutamate (R02199, EC 2.6.1.42). Catalysed by branched-chain amino acid aminotransferase: ilvE.

Leucine biosynthesis, 2-oxoisovalerate => 2-oxoisocaproate (module M00432, complete in this genome)
(1) 3-Methyl-2-oxobutanoic acid + Acetyl-CoA => alpha-Isopropylmalate. alpha-Isopropylmalate + CoA <=> Acetyl-CoA + 3-Methyl-2-oxobutanoic acid + H2O (R01213, EC 2.3.3.13). Catalysed by 2-isopropylmalate synthase: leuA (CD241_0220).
(2) alpha-Isopropylmalate <=> (2R,3S)-3-Isopropylmalate. alpha-Isopropylmalate <=> 2-Isopropylmaleate + H2O (R03968, EC 4.2.1.33). Catalysed by 3-isopropylmalate/(R)-2-methylmalate dehydratase large subunit: leuC (CD241_1038); 3-isopropylmalate/(R)-2-methylmalate dehydratase small subunit: leuD (CD241_1039). Then: (2R,3S)-3-Isopropylmalate <=> 2-Isopropylmaleate + H2O (R04001, EC 4.2.1.33). Catalysed by 3-isopropylmalate/(R)-2-methylmalate dehydratase large subunit: leuC; 3-isopropylmalate/(R)-2-methylmalate dehydratase small subunit: leuD.
(3) (2R,3S)-3-Isopropylmalate => 4-Methyl-2-oxopentanoate. (2R,3S)-3-Isopropylmalate + NAD+ <=> (2S)-2-Isopropyl-3-oxosuccinate + NADH + H+ (R04426, EC 1.1.1.85). Catalysed by 3-isopropylmalate dehydrogenase: leuB (CD241_1015). Then: 4-Methyl-2-oxopentanoate + CO2 <=> (2S)-2-Isopropyl-3-oxosuccinate (R01652). Non-enzymatic.

Isoleucine biosynthesis, pyruvate => 2-oxobutanoate (module M00535, partly present)
(1) Pyruvate => (R)-2-Methylmalate. Reaction R07399. No gene is listed for this step.
(2) (R)-2-Methylmalate => 2-Methylmaleate. (R)-2-Methylmalate <=> 2-Methylmaleate + H2O (R03896, EC 4.2.1.35). Catalysed by 3-isopropylmalate/(R)-2-methylmalate dehydratase large subunit: leuC; 3-isopropylmalate/(R)-2-methylmalate dehydratase small subunit: leuD.
(3) 2-Methylmaleate => D-erythro-3-Methylmalate. 2-Methylmaleate + H2O <=> D-erythro-3-Methylmalate (R03898, EC 4.2.1.35). Catalysed by 3-isopropylmalate/(R)-2-methylmalate dehydratase large subunit: leuC; 3-isopropylmalate/(R)-2-methylmalate dehydratase small subunit: leuD.
(4) D-erythro-3-Methylmalate => 2-Oxobutanoate. 2-Oxobutanoate + CO2 + NADH + H+ <=> D-erythro-3-Methylmalate + NAD+ (R00994, EC 1.1.1.85). Catalysed by 3-isopropylmalate dehydrogenase: leuB.

Further reactions
L-Threonine => 2-Oxobutanoate. L-Threonine <=> 2-Oxobutanoate + Ammonia (R00996, EC 4.3.1.19). Catalysed by threonine dehydratase: ilvA (CD241_1516).
3-Methyl-2-oxobutanoic acid <=> L-Valine. L-Valine + Pyruvate <=> 3-Methyl-2-oxobutanoic acid + L-Alanine (R01215, EC 2.6.1.66). Catalysed by alanine-synthesizing transaminase: alaT (CD241_2037).
L-Leucine <=> 4-Methyl-2-oxopentanoate. L-Leucine + 2-Oxoglutarate <=> 4-Methyl-2-oxopentanoate + L-Glutamate (R01090, EC 2.6.1.42). Catalysed by branched-chain amino acid aminotransferase: ilvE.

Modules complete in this genome
Valine/isoleucine biosynthesis, pyruvate => valine / 2-oxobutanoate => isoleucine (M00019)
Isoleucine biosynthesis, threonine => 2-oxobutanoate => isoleucine (M00570)
Leucine biosynthesis, 2-oxoisovalerate => 2-oxoisocaproate (M00432)
